Pathway: Methane metabolism - Pasteurella multocida subsp. multocida Pm70
KEGG pathway pmu00680
Organism: Pasteurella multocida subsp. multocida Pm70 (Prokaryotes > Bacteria > other Gammaproteobacteria > Pasteurella)
The steps and any description are KEGG's general ones. This genome's genes are matched to them by orthology.
Class: Metabolism > Energy metabolism

Methane is metabolized principally by methanotrophs and methanogens in the global carbon cycle. Methanotrophs consume methane as the only source of carbon, while methanogens produce methane as a metabolic byproduct. Methylotrophs, which are microorganisms that can obtain energy for growth by oxidizing one-carbon compounds, such as methanol and methane, are situated between methanotrophs and methanogens. Methanogens can obtain energy for growth by converting a limited number of substrates to methane under anaerobic conditions. Three types of methanogenic pathways are known: CO2 to methane, methanol to methane, and acetate to methane. Methanogens use 2-mercaptoethanesulfonate (CoM; coenzyme M) as the terminal methyl carrier in methanogenesis and have four enzymes for CoM biosynthesis. Coenzyme B-Coenzyme M heterodisulfide reductase (Hdr), requiring for the final reaction steps of methanogenic pathway, is divided into two types: cytoplasmic HdrABC in most methanogens and membrane-bound HdrED in Methanosarcina species. In methanotrophs and methyltrophs methane is oxidized to form formaldehyde, which is at the diverging point for further oxidation to CO2 for energy source and assimilation for biosynthesis. There are three pathways that convert formaldehyde to C2 or C3 compounds: serine pathway, ribulose monophosphate pathway, and xylulose monophosphate pathway. The first two pathways are found in prokaryotes and the third is found in yeast. As a special case of methylotrophs, various amines can be used as carbon sources in trimethylamine metabolism.

Serine biosynthesis, glycerate-3P => serine (module M00020, complete in this genome)
(1) 3-Phospho-D-glycerate => 3-Phosphonooxypyruvate. 3-Phospho-D-glycerate + NAD+ <=> 3-Phosphonooxypyruvate + NADH + H+ (R01513, EC 1.1.1.95). Catalysed by D-3-phosphoglycerate dehydrogenase / 2-oxoglutarate reductase: serA (PM1671).
(2) 3-Phosphonooxypyruvate => O-Phospho-L-serine. O-Phospho-L-serine + 2-Oxoglutarate <=> 3-Phosphonooxypyruvate + L-Glutamate (R04173, EC 2.6.1.52). Catalysed by phosphoserine aminotransferase: serC (PM0837).
(3) O-Phospho-L-serine => L-Serine. O-Phospho-L-serine + H2O <=> L-Serine + Orthophosphate (R00582, EC 3.1.3.3). Catalysed by phosphoserine phosphatase: serB (PM1657).

Formaldehyde assimilation, serine pathway (module M00346, partly present)
(1) Glycine => L-Serine. 5,10-Methylenetetrahydrofolate + Glycine + H2O <=> Tetrahydrofolate + L-Serine (R00945, EC 2.1.2.1). Catalysed by glycine hydroxymethyltransferase: glyA (PM0225).
(2) L-Serine => Hydroxypyruvate. Reaction R00588. No gene is listed for this step.
(3) Hydroxypyruvate => D-Glycerate. D-Glycerate + NAD+ <=> Hydroxypyruvate + NADH + H+ (R01388, EC 1.1.1.29). Catalysed by glycerate dehydrogenase: PM0559.
(4) D-Glycerate => 2-Phospho-D-glycerate. Reaction R08572. No gene is listed for this step.
(5) 2-Phospho-D-glycerate <=> Phosphoenolpyruvate. 2-Phospho-D-glycerate <=> Phosphoenolpyruvate + H2O (R00658, EC 4.2.1.11). Catalysed by enolase 1/2/3: eno (PM1871).
(6) Phosphoenolpyruvate => Oxaloacetate. Orthophosphate + Oxaloacetate <=> H2O + Phosphoenolpyruvate + CO2 (R00345, EC 4.1.1.31). Catalysed by phosphoenolpyruvate carboxylase: ppc (PM0546).
(7) Oxaloacetate => (S)-Malate. (S)-Malate + NAD+ <=> Oxaloacetate + NADH + H+ (R00342, EC 1.1.1.37). Catalysed by malate dehydrogenase: mdh_2 (PM0550).
(8) (S)-Malate => L-Malyl-CoA. Reaction R01256. No gene is listed for this step.
(9) L-Malyl-CoA => Glyoxylate. Reaction R00473. No gene is listed for this step.
(10) Glyoxylate => Glycine. Reaction R00588. No gene is listed for this step.

Formaldehyde assimilation, xylulose monophosphate pathway (module M00344, partly present)
(1) Formaldehyde => Glycerone. Reaction R01440. No gene is listed for this step.
(2) Glycerone => Glycerone phosphate. Reaction R01011. No gene is listed for this step.
(3) Glycerone phosphate <=> D-Fructose 1,6-bisphosphate. D-Fructose 1,6-bisphosphate <=> Glycerone phosphate + D-Glyceraldehyde 3-phosphate (R01068, EC 4.1.2.13). Catalysed by fructose-bisphosphate aldolase, class II: fbaA (PM1373), fba (PM1861).
(4) D-Fructose 1,6-bisphosphate => D-Fructose 6-phosphate. D-Fructose 1,6-bisphosphate + H2O <=> D-Fructose 6-phosphate + Orthophosphate (R00762, EC 3.1.3.11). Catalysed by fructose-1,6-bisphosphatase II: glpX (PM1482); fructose-1,6-bisphosphatase I: fbp (PM0930).

Further reactions
* Acetate <=> Acetyl phosphate. ATP + Acetate <=> ADP + Acetyl phosphate (R00315, EC 2.7.2.1). Catalysed by acetate kinase: ackA (PM0704).
* Acetyl phosphate <=> Acetyl-CoA. Acetyl-CoA + Orthophosphate <=> CoA + Acetyl phosphate (R00230, EC 2.3.1.8). Catalysed by phosphate acetyltransferase: pta (PM0705).
* Acetate <=> Acetyl-CoA. ATP + Acetate + CoA <=> AMP + Diphosphate + Acetyl-CoA (R00235, EC 6.2.1.1). Catalysed by acetyl-CoA synthetase: acsA (PM0692).
* (2R)-3-Sulfolactate => 3-Sulfopyruvate. (2R)-3-Sulfolactate + NAD+ <=> 3-Sulfopyruvate + NADH + H+ (R07136, EC 1.1.1.37). Catalysed by malate dehydrogenase: mdh_2.
* D-Fructose 6-phosphate => D-Fructose 1,6-bisphosphate. ATP + D-Fructose 6-phosphate <=> ADP + D-Fructose 1,6-bisphosphate (R00756, EC 2.7.1.11). Catalysed by 6-phosphofructokinase 1: pfkA (PM0069).
* L-Serine => 5,10-Methylenetetrahydromethanopterin. L-Serine + 5,6,7,8-Tetrahydromethanopterin <=> 5,10-Methylenetetrahydromethanopterin + Glycine + H2O (R09099, EC 2.1.2.1). Catalysed by glycine hydroxymethyltransferase: glyA.
* 2-Phospho-D-glycerate <=> 3-Phospho-D-glycerate (R01518, EC 5.4.2.11). Catalysed by 2,3-bisphosphoglycerate-dependent phosphoglycerate mutase: gpmA (PM1506).
* Formate => CO2. Formate + NAD+ <=> H+ + CO2 + NADH (R00519, EC 1.17.1.9). Catalysed by formate dehydrogenase major subunit: fdxG_1 (PM0408), fdxG_2 (PM0409); formate dehydrogenase iron-sulfur subunit: fdxH (PM0407); formate dehydrogenase subunit gamma: fdxI (PM0406).
* Trimethylamine N-oxide => Trimethylamine. Trimethylamine + 2 Ferricytochrome c + H2O <=> Trimethylamine N-oxide + 2 Ferrocytochrome c + 2 H+ (R02560, EC 1.7.2.3). Catalysed by trimethylamine-N-oxide reductase (cytochrome c): torA (PM1793).

Other genes on the map
* PM1792: unknown [K03532]
* torD (PM1794): TorD [K03533]

Modules complete in this genome
* Serine biosynthesis, glycerate-3P => serine (M00020)
